Taurine and hypotaurine metabolism - Ralstonia pickettii 12D
KEGG pathway rpf00430
Organism: Ralstonia pickettii 12D (Prokaryotes > Bacteria > Betaproteobacteria > Ralstonia)
Projected from a reference pathway through KEGG orthologs, so not all of it need apply to this organism.
Class: Metabolism > Metabolism of other amino acids

## Phosphate acetyltransferase-acetate kinase pathway, acetyl-CoA => acetate (module M00579, complete in this genome)
Step 1: Acetyl-CoA <=> Acetyl phosphate. Acetyl-CoA + Orthophosphate <=> CoA + Acetyl phosphate (R00230, EC 2.3.1.8). Catalysed by phosphate acetyltransferase: Rpic12D_4426.
Step 2: Acetyl phosphate <=> Acetate. ATP + Acetate <=> ADP + Acetyl phosphate (R00315, EC 2.7.2.1). Catalysed by acetate kinase: Rpic12D_4427.

## Further reactions
- L-Glutamate => 2-Oxoglutarate. L-Glutamate + NAD+ + H2O <=> 2-Oxoglutarate + Ammonia + NADH + H+ (R00243, EC 1.4.1.2). Catalysed by glutamate dehydrogenase: Rpic12D_3761.
- Taurine => 5-L-Glutamyl-taurine. (5-L-Glutamyl)-peptide + Taurine <=> Peptide + 5-L-Glutamyl-taurine (R01687, EC 2.3.2.2). Catalysed by gamma-glutamyltranspeptidase / glutathione hydrolase: Rpic12D_2362, Rpic12D_4409.

## Modules complete in this genome
- Phosphate acetyltransferase-acetate kinase pathway, acetyl-CoA => acetate (M00579)
